1334 (emmaatlls/git_repository_emma): Anaplerotic Reactions
Organism: an organism or community that the file does not name
7 reactions and 10 genes.
The model file names no subsystems; reactions are grouped by the subsystem or pathway that their identifiers have in BiGG, VMH, KEGG or MetaCyc, so a group may be only a fragment of its pathway.

reaction | equation | compartment | EC | gene rule | PMID
ICL: Isocitrate lyase | Isocitrate → Glyoxylate + Succinate | cytosol | 4.1.3.1 | BIPGIN_00928 | -
MALS: Malate synthase | Acetyl-CoA + Glyoxylate + H2O → CoA + H+ + L-Malate | cytosol | 2.3.3.9 | BIPGIN_00929 or BIPGIN_02360 | -
ME1: Malic enzyme (NAD) | L-Malate + NAD+ → CO2 + NADH + Pyruvate | cytosol | 1.1.1.38, 1.1.1.39 | BIPGIN_01730 or BIPGIN_04662 | -
ME2: Malic enzyme (NADP) | L-Malate + NADP+ → CO2 + NADPH + Pyruvate | cytosol | 1.1.1.40 | BIPGIN_01730 or BIPGIN_02361 | -
PPA: Inorganic diphosphatase | H2O + Diphosphate → H+ + 2 Phosphate | cytosol | 3.6.1.1 | BIPGIN_00366 or BIPGIN_01362 or BIPGIN_02445 | -
PPA2: Inorganic triphosphatase | H2O + Inorganic triphosphate → H+ + Phosphate + Diphosphate | cytosol | 3.6.1.25 | BIPGIN_02445 | -
PPC: Phosphoenolpyruvate carboxylase | CO2 + H2O + Phosphoenolpyruvate → H+ + Oxaloacetate + Phosphate | cytosol | 4.1.1.31 | BIPGIN_00898 | -